Cardiolipin Biosynthesis CL(18:2(9Z,12Z)/20:5(5Z,8Z,11Z,14Z,17Z)/22:6(4Z,7Z,10Z,13Z,16Z,19Z)/18:4(6Z,9Z,12Z,15Z)) (PW302228)

Organism: Mus musculus
Category: Metabolic
Propagated by homology from PW220180

Description
Cardiolipin (CL) is an important component of the inner mitochondrial membrane where it constitutes about 20% of the total lipid composition. It is essential for the optimal function of numerous enzymes that are involved in mitochondrial energy metabolism (Wikipedia). Cardiolipin biosynthesis occurs mainly in the mitochondria, but there also exists an alternative synthesis route for CDP-diacylglycerol that takes place in the endoplasmic reticulum. This second route may supplement this pathway. All membrane-localized enzymes are coloured dark green in the image. First, dihydroxyacetone phosphate (or glycerone phosphate) from glycolysis is used by the cytosolic enzyme glycerol-3-phosphate dehydrogenase [NAD(+)] to synthesize sn-glycerol 3-phosphate. Second, the mitochondrial outer membrane enzyme glycerol-3-phosphate acyltransferase esterifies an acyl-group to the sn-1 position of sn-glycerol 3-phosphate to form 1-acyl-sn-glycerol 3-phosphate (lysophosphatidic acid or LPA). Third, the enzyme 1-acyl-sn-glycerol-3-phosphate acyltransferase converts LPA into phosphatidic acid (PA or 1,2-diacyl-sn-glycerol 3-phosphate) by esterifying an acyl-group to the sn-2 position of the glycerol backbone. PA is then transferred to the inner mitochondrial membrane to continue cardiolipin synthesis. Fourth, magnesium-dependent phosphatidate cytidylyltransferase catalyzes the conversion of PA into CDP-diacylglycerol. Fifth, CDP-diacylglycerol--glycerol-3-phosphate 3-phosphatidyltransferase synthesizes phosphatidylglycerophosphate (PGP). Sixth, phosphatidylglycerophosphatase and protein-tyrosine phosphatase dephosphorylates PGP to form phosphatidylglycerol (PG). Last, cardiolipin synthase catalyzes the synthesis of cardiolipin by transferring a phosphatidyl group from a second CDP-diacylglycerol to PG. It requires a divalent metal cation cofactor.

Reactions among these elements
1. Dihydroxyacetone phosphate + NADH => Glycerol 3-phosphate + NAD; enzyme: Glycerol-3-phosphate dehydrogenase [NAD(+)], cytoplasmic (Gpd1)
2. CDP-DG(18:2(9Z,12Z)/20:5(5Z,8Z,11Z,14Z,17Z)) + Glycerol 3-phosphate => PGP(18:2(9Z,12Z)/20:5(5Z,8Z,11Z,14Z,17Z)) + Cytidine monophosphate; enzyme: CDP-diacylglycerol--glycerol-3-phosphate 3-phosphatidyltransferase, mitochondrial
3. Linoleoyl-CoA + Glycerol 3-phosphate => Coenzyme A + LysoPA(18:2(9Z,12Z)/0:0); enzyme: Glycerol-3-phosphate acyltransferase (Gpam), glycerol-3-phosphate acyltransferase
4. LysoPA(18:2(9Z,12Z)/0:0) + Eicosapentaenoyl-CoA => Coenzyme A + PA(18:2(9Z,12Z)/20:5(5Z,8Z,11Z,14Z,17Z)); enzyme: 1-Acyl-sn-glycerol-3-phosphate acyltransferase epsilon

Proteins
Glycerol-3-phosphate dehydrogenase [NAD(+)], cytoplasmic (Gpd1, P13707); Glycerol-3-phosphate dehydrogenase [NAD(+)], cytoplasmic (Gpd1, Q5DTS5); 1-Acyl-sn-glycerol-3-phosphate acyltransferase epsilon (Agpat5, Q9D1E8); 1-acyl-sn-glycerol-3-phosphate acyltransferase epsilon (Agpat5, Q8CGN6); Phosphatidate cytidylyltransferase 2 (Cds2, Q99L43); Phosphatidate cytidylyltransferase 2 (Cds2, Q6NSU1); CDP-diacylglycerol--glycerol-3-phosphate 3-phosphatidyltransferase, mitochondrial (Pgs1, Q8BHF7); CDP-diacylglycerol--glycerol-3-phosphate 3-phosphatidyltransferase, mitochondrial (Pgs1, Q8R4R7); Phosphatidylglycerophosphatase and protein-tyrosine phosphatase 1 (Ptpmt1, Q66GT5); Phosphatidylglycerophosphatase and protein-tyrosine phosphatase 1 (Ptpmt1, Q9D622); Glycerol-3-phosphate acyltransferase; Cardiolipin synthase

Genes in the diagram
Gpam, Crls1

Metabolites
CDP-DG(18:2(9Z,12Z)/20:5(5Z,8Z,11Z,14Z,17Z)); Coenzyme A; Cytidine monophosphate; Cytidine triphosphate; Dihydroxyacetone phosphate; Eicosapentaenoyl-CoA; Glycerol 3-phosphate; Hydrogen Ion; Linoleoyl-CoA; LysoPA(18:2(9Z,12Z)/0:0); NAD; NADH; PA(18:2(9Z,12Z)/20:5(5Z,8Z,11Z,14Z,17Z)); PG(16:0/16:0); PGP(18:2(9Z,12Z)/20:5(5Z,8Z,11Z,14Z,17Z)); Phosphate; Pyrophosphate; Water